Microbial metabolism in diverse environments - Wenzhouxiangella sp. AB-CW3 (part 1 of 2)
KEGG pathway wez01120
Organism: Wenzhouxiangella sp. AB-CW3 (Prokaryotes > Bacteria > other Gammaproteobacteria > Wenzhouxiangella)
The steps and any description are KEGG's general ones. This genome's genes are matched to them by orthology.
Class: Pathway map

Methylcitrate cycle (module M00982, complete in this genome)
(1) Oxaloacetate + Propanoyl-CoA <=> 2-Methylcitrate. 2-Methylcitrate + CoA <=> Propanoyl-CoA + Oxaloacetate + H2O (R00931, EC 2.3.3.5). Catalysed by 2-methylcitrate synthase: prpC (IC757_09670).
(2) 2-Methylcitrate <=> 2-Methyl-trans-aconitate. 2-Methylcitrate <=> 2-Methyl-trans-aconitate + H2O (R11263, EC 4.2.1.117). Catalysed by 2-methylcitrate dehydratase (2-methyl-trans-aconitate forming): acnD (IC757_03085).
(3) 2-Methyl-trans-aconitate <=> (Z)-But-2-ene-1,2,3-tricarboxylate (R11264, EC 5.3.3.-). Catalysed by 2-methylaconitate isomerase: prpF (IC757_03155).
* Alternative to steps 2-3: 2-Methylcitrate <=> (Z)-But-2-ene-1,2,3-tricarboxylate. 2-Methylcitrate <=> (Z)-But-2-ene-1,2,3-tricarboxylate + H2O (R04424, EC 4.2.1.79). Catalysed by 2-methylcitrate dehydratase: IC757_04075.
(4) (Z)-But-2-ene-1,2,3-tricarboxylate <=> (2S,3R)-3-Hydroxybutane-1,2,3-tricarboxylate. (2S,3R)-3-Hydroxybutane-1,2,3-tricarboxylate <=> (Z)-But-2-ene-1,2,3-tricarboxylate + H2O (R04425, EC 4.2.1.99). Catalysed by aconitate hydratase A / 2-methylisocitrate dehydratase: acnA (IC757_07195).
(5) (2S,3R)-3-Hydroxybutane-1,2,3-tricarboxylate <=> Succinate. (2S,3R)-3-Hydroxybutane-1,2,3-tricarboxylate <=> Pyruvate + Succinate (R00409, EC 4.1.3.30). Catalysed by isocitrate/methylisocitrate lyase: aceA (IC757_07220); methylisocitrate lyase: prpB (IC757_09675).
(6) Succinate <=> Fumarate. Quinone + Succinate <=> Hydroquinone + Fumarate (R02164, EC 1.3.5.1). Catalysed by succinate dehydrogenase flavoprotein subunit: IC757_08475; succinate dehydrogenase iron-sulfur subunit: IC757_08470; succinate dehydrogenase cytochrome b subunit: sdhC (IC757_08485); succinate dehydrogenase membrane anchor subunit: sdhD (IC757_08480).
(7) Fumarate <=> (S)-Malate. (S)-Malate <=> Fumarate + H2O (R01082, EC 4.2.1.2). Catalysed by fumarate hydratase, class II: IC757_08770.
(8) (S)-Malate <=> Oxaloacetate. (S)-Malate + NAD+ <=> Oxaloacetate + NADH + H+ (R00342, EC 1.1.1.37). Catalysed by malate dehydrogenase: IC757_09745.

Assimilatory sulfate reduction, sulfate => H2S (module M00176, complete in this genome)
(1) Sulfate <=> Adenylyl sulfate. ATP + Sulfate <=> Diphosphate + Adenylyl sulfate (R00529, EC 2.7.7.4). Catalysed by bifunctional enzyme CysN/CysC: cysN (IC757_06705); sulfate adenylyltransferase subunit 2: cysD (IC757_06695).
(2) Adenylyl sulfate <=> 3'-Phosphoadenylyl sulfate. ATP + Adenylyl sulfate <=> ADP + 3'-Phosphoadenylyl sulfate (R00509, EC 2.7.1.25). Catalysed by bifunctional enzyme CysN/CysC: cysN.
(3) 3'-Phosphoadenylyl sulfate <=> Sulfite. Thioredoxin + 3'-Phosphoadenylyl sulfate <=> Thioredoxin disulfide + Sulfite + Adenosine 3',5'-bisphosphate (R02021, EC 1.8.4.8). Catalysed by phosphoadenosine phosphosulfate reductase: IC757_00295.
(4) Sulfite <=> Hydrogen sulfide. Hydrogen sulfide + 3 NADP+ + 3 H2O <=> Sulfite + 3 NADPH + 3 H+ (R00858, EC 1.8.1.2). Catalysed by sulfite reductase (NADPH) flavoprotein alpha-component: IC757_00285; sulfite reductase (NADPH) hemoprotein beta-component: cysI (IC757_00290).

Reductive citrate cycle (Arnon-Buchanan cycle) (module M00173, partly present)
(1) Acetyl-CoA <=> Pyruvate. 2 Reduced ferredoxin + Acetyl-CoA + CO2 + 2 H+ <=> 2 Oxidized ferredoxin + Pyruvate + CoA (R01196, EC 1.2.7.11). Catalysed by 2-oxoglutarate/2-oxoacid ferredoxin oxidoreductase subunit alpha: IC757_07005, IC757_15965; 2-oxoglutarate/2-oxoacid ferredoxin oxidoreductase subunit beta: IC757_07000, IC757_15970.
(2) Pyruvate <=> Phosphoenolpyruvate. ATP + Pyruvate + H2O <=> AMP + Phosphoenolpyruvate + Orthophosphate (R00199, EC 2.7.9.2). Catalysed by pyruvate, water dikinase: ppsA (IC757_09270).
(3) Phosphoenolpyruvate <=> Oxaloacetate. Orthophosphate + Oxaloacetate <=> H2O + Phosphoenolpyruvate + CO2 (R00345, EC 4.1.1.31). Catalysed by phosphoenolpyruvate carboxylase: ppc (IC757_10085).
(4) Oxaloacetate <=> (S)-Malate. Reaction R00342 (IC757_09745), as in step 8 of module M00982.
(5) (S)-Malate <=> Fumarate. Reaction R01082 (IC757_08770), as in step 7 of module M00982.
(6) Fumarate <=> Succinate. Reaction R02164 (IC757_08475, IC757_08470, sdhC, sdhD), as in step 6 of module M00982.
(7) Succinate <=> Succinyl-CoA. ATP + Succinate + CoA <=> ADP + Orthophosphate + Succinyl-CoA (R00405, EC 6.2.1.5). Catalysed by succinyl-CoA synthetase alpha subunit: sucD (IC757_05840); succinyl-CoA synthetase beta subunit: sucC (IC757_05835).
(8) Succinyl-CoA <=> 2-Oxoglutarate. 2 Reduced ferredoxin + Succinyl-CoA + CO2 + 2 H+ <=> 2 Oxidized ferredoxin + 2-Oxoglutarate + CoA (R01197, EC 1.2.7.11, 1.2.7.3). Catalysed by 2-oxoglutarate/2-oxoacid ferredoxin oxidoreductase subunit alpha: IC757_07005, IC757_15965; 2-oxoglutarate/2-oxoacid ferredoxin oxidoreductase subunit beta: IC757_07000, IC757_15970.
(9) 2-Oxoglutarate <=> Isocitrate. Isocitrate + NADP+ <=> 2-Oxoglutarate + CO2 + NADPH + H+ (R00267, EC 1.1.1.42). Catalysed by isocitrate dehydrogenase: icd (IC757_11375).
(10) Isocitrate <=> cis-Aconitate. Isocitrate <=> cis-Aconitate + H2O (R01900, EC 4.2.1.3). Catalysed by aconitate hydratase: acnA.
(11) cis-Aconitate <=> Citrate. Citrate <=> cis-Aconitate + H2O (R01325, EC 4.2.1.3). Catalysed by aconitate hydratase: acnA.
(12) Citrate <=> (3S)-Citryl-CoA. Reaction R01322. No gene is listed for this step.
(13) (3S)-Citryl-CoA <=> Oxaloacetate + Acetyl-CoA. Reaction R00354. No gene is listed for this step.

Reductive pentose phosphate cycle (Calvin cycle) (module M00165, partly present)
(1) CO2 + D-Ribulose 1,5-bisphosphate <=> 3-Phospho-D-glycerate. Reaction R00024. No gene is listed for this step.
(2) 3-Phospho-D-glycerate <=> 3-Phospho-D-glyceroyl phosphate. ATP + 3-Phospho-D-glycerate <=> ADP + 3-Phospho-D-glyceroyl phosphate (R01512, EC 2.7.2.3). Catalysed by phosphoglycerate kinase: IC757_15580.
(3) 3-Phospho-D-glyceroyl phosphate <=> D-Glyceraldehyde 3-phosphate. D-Glyceraldehyde 3-phosphate + Orthophosphate + NAD+ <=> 3-Phospho-D-glyceroyl phosphate + NADH + H+ (R01061, EC 1.2.1.12). Catalysed by glyceraldehyde 3-phosphate dehydrogenase (phosphorylating): gap (IC757_15585).
(4) D-Glyceraldehyde 3-phosphate <=> Glycerone phosphate (R01015, EC 5.3.1.1). Catalysed by triosephosphate isomerase (TIM): IC757_13855.
(5) D-Glyceraldehyde 3-phosphate + Glycerone phosphate <=> D-Fructose 1,6-bisphosphate. D-Fructose 1,6-bisphosphate <=> Glycerone phosphate + D-Glyceraldehyde 3-phosphate (R01068, EC 4.1.2.13). Catalysed by fructose-bisphosphate aldolase, class I: IC757_15440.
(6) D-Fructose 1,6-bisphosphate <=> D-Fructose 6-phosphate. D-Fructose 1,6-bisphosphate + H2O <=> D-Fructose 6-phosphate + Orthophosphate (R00762, EC 3.1.3.11). Catalysed by fructose-1,6-bisphosphatase I: IC757_03060.
(7) D-Fructose 6-phosphate + D-Glyceraldehyde 3-phosphate <=> D-Erythrose 4-phosphate + D-Xylulose 5-phosphate (R01067, EC 2.2.1.1). Catalysed by transketolase: tkt (IC757_15590).
(8) D-Erythrose 4-phosphate + Glycerone phosphate <=> Sedoheptulose 1,7-bisphosphate. Sedoheptulose 1,7-bisphosphate <=> Glycerone phosphate + D-Erythrose 4-phosphate (R01829, EC 4.1.2.13). Catalysed by fructose-bisphosphate aldolase, class I: IC757_15440.
(9) From the product of step 7: D-Erythrose 4-phosphate + D-Fructose 6-phosphate <=> Sedoheptulose 7-phosphate + D-Glyceraldehyde 3-phosphate. Reaction R08575. No gene is listed for this step.
(10) From the product of step 8: Sedoheptulose 1,7-bisphosphate <=> Sedoheptulose 7-phosphate. Reaction R01845. No gene is listed for this step.
(11) Sedoheptulose 7-phosphate + D-Glyceraldehyde 3-phosphate <=> D-Ribose 5-phosphate + D-Xylulose 5-phosphate (R01641, EC 2.2.1.1). Catalysed by transketolase: tkt.
(12) D-Ribose 5-phosphate <=> D-Ribulose 5-phosphate (R01056, EC 5.3.1.6). Catalysed by ribose 5-phosphate isomerase A: rpiA (IC757_03980).
(13) From the product of step 11: D-Xylulose 5-phosphate <=> D-Ribulose 5-phosphate. D-Ribulose 5-phosphate <=> D-Xylulose 5-phosphate (R01529, EC 5.1.3.1). Catalysed by ribulose-phosphate 3-epimerase: rpe (IC757_12470).
(14) D-Ribulose 5-phosphate <=> D-Ribulose 1,5-bisphosphate. Reaction R01523. No gene is listed for this step.

Pentose phosphate pathway (Pentose phosphate cycle) (module M00004, partly present)
(1) beta-D-Glucose 6-phosphate <=> D-Glucono-1,5-lactone 6-phosphate. beta-D-Glucose 6-phosphate + NADP+ <=> D-Glucono-1,5-lactone 6-phosphate + NADPH + H+ (R02736, EC 1.1.1.363, 1.1.1.49). Catalysed by glucose-6-phosphate 1-dehydrogenase: zwf (IC757_02390), zwf (IC757_12060). Alternatively: beta-D-Glucose 6-phosphate + NAD+ <=> D-Glucono-1,5-lactone 6-phosphate + NADH + H+ (R10907, EC 1.1.1.363). Catalysed by glucose-6-phosphate 1-dehydrogenase: zwf.
(2) D-Glucono-1,5-lactone 6-phosphate <=> 6-Phospho-D-gluconate. Reaction R02035. No gene is listed for this step.
(3) 6-Phospho-D-gluconate <=> D-Ribulose 5-phosphate. Reaction R01528 or R10221. No gene is listed for this step.
(4) D-Ribulose 5-phosphate <=> D-Xylulose 5-phosphate. Reaction R01529 (rpe), as in step 13 of module M00165.
(5) From the product of step 3: D-Ribulose 5-phosphate <=> D-Ribose 5-phosphate. Reaction R01056 (rpiA), as in step 12 of module M00165.
(6) D-Ribose 5-phosphate + D-Xylulose 5-phosphate <=> Sedoheptulose 7-phosphate + D-Glyceraldehyde 3-phosphate. Reaction R01641 (tkt), as in step 11 of module M00165.
(7) Sedoheptulose 7-phosphate + D-Glyceraldehyde 3-phosphate <=> D-Erythrose 4-phosphate + D-Fructose 6-phosphate. Reaction R08575. No gene is listed for this step.
(8) D-Erythrose 4-phosphate + D-Xylulose 5-phosphate <=> D-Fructose 6-phosphate + D-Glyceraldehyde 3-phosphate. Reaction R01067 (tkt), as in step 7 of module M00165.
(9) D-Fructose 6-phosphate <=> alpha-D-Glucose 6-phosphate. alpha-D-Glucose 6-phosphate <=> D-Fructose 6-phosphate (R13199, EC 5.3.1.9). Catalysed by glucose-6-phosphate isomerase: IC757_03050.
(10) alpha-D-Glucose 6-phosphate <=> beta-D-Glucose 6-phosphate (R02739, EC 5.3.1.9). Catalysed by glucose-6-phosphate isomerase: IC757_03050.

Ectoine biosynthesis, aspartate => ectoine (module M00033, partly present)
(1) L-Aspartate <=> 4-Phospho-L-aspartate. ATP + L-Aspartate <=> ADP + 4-Phospho-L-aspartate (R00480, EC 2.7.2.4). Catalysed by bifunctional aspartokinase / homoserine dehydrogenase 1: thrA (IC757_04750); bifunctional diaminopimelate decarboxylase / aspartate kinase: IC757_02855.
(2) 4-Phospho-L-aspartate <=> L-Aspartate 4-semialdehyde. L-Aspartate 4-semialdehyde + Orthophosphate + NADP+ <=> 4-Phospho-L-aspartate + NADPH + H+ (R02291, EC 1.2.1.11). Catalysed by aspartate-semialdehyde dehydrogenase: IC757_05375.
(3) L-Aspartate 4-semialdehyde <=> L-2,4-Diaminobutanoate. L-Glutamate + L-Aspartate 4-semialdehyde <=> 2-Oxoglutarate + L-2,4-Diaminobutanoate (R06977, EC 2.6.1.76). Catalysed by diaminobutyrate-2-oxoglutarate transaminase: IC757_04095, ectB (IC757_15010).
(4) L-2,4-Diaminobutanoate <=> N(gamma)-Acetyldiaminobutyrate. L-2,4-Diaminobutanoate + Acetyl-CoA <=> N(gamma)-Acetyldiaminobutyrate + CoA (R06978, EC 2.3.1.178). Catalysed by L-2,4-diaminobutyric acid acetyltransferase: ectA (IC757_15015).
(5) N(gamma)-Acetyldiaminobutyrate <=> Ectoine. N(gamma)-Acetyldiaminobutyrate <=> H2O + Ectoine (R06979, EC 4.2.1.108). Catalysed by L-ectoine synthase: IC757_15005.

Denitrification, nitrate => nitrogen (module M00529, partly present)
(1) Nitrate <=> Nitrite. Nitrite + Acceptor + H2O <=> Nitrate + Reduced acceptor (R00798, EC 1.7.99.-). Catalysed by nitrate reductase (cytochrome): napA (IC757_15800); nitrate reductase (cytochrome), electron transfer subunit: IC757_15795.
* Alternative to step 1: Nitrate => Nitrite. 2 Ferrocytochrome + Nitrate <=> 2 Ferricytochrome + Nitrite + H2O (R03071, EC 1.9.6.1). Catalysed by nitrate reductase (cytochrome): napA.
(2) Nitrite <=> Nitric oxide. Nitric oxide + H2O + Ferricytochrome c <=> Nitrite + Ferrocytochrome c + H+ (R00783, EC 1.7.2.1). Catalysed by nitrite reductase (NO-forming) / hydroxylamine reductase: IC757_12215. Alternatively: Nitric oxide + H2O + Oxidized azurin <=> Nitrite + Reduced azurin + H+ (R00785, EC 1.7.2.1). Catalysed by nitrite reductase (NO-forming) / hydroxylamine reductase: IC757_12215.
(3) Nitric oxide <=> Nitrous oxide. Reaction R00294. No gene is listed for this step.
(4) Nitrous oxide <=> Nitrogen. Nitrogen + 2 Ferricytochrome c + H2O <=> Nitrous oxide + 2 Ferrocytochrome c + 2 H+ (R02804, EC 1.7.2.4). Catalysed by nitrous-oxide reductase: IC757_12885.

Entner-Doudoroff pathway, glucose-6P => glyceraldehyde-3P + pyruvate (module M00008, partly present)
(1) beta-D-Glucose 6-phosphate <=> D-Glucono-1,5-lactone 6-phosphate. Reaction R02736 (zwf), as in step 1 of module M00004.
(2) D-Glucono-1,5-lactone 6-phosphate <=> 6-Phospho-D-gluconate. Reaction R02035. No gene is listed for this step.
(3) 6-Phospho-D-gluconate <=> 2-Dehydro-3-deoxy-6-phospho-D-gluconate. 6-Phospho-D-gluconate <=> 2-Dehydro-3-deoxy-6-phospho-D-gluconate + H2O (R02036, EC 4.2.1.12). Catalysed by phosphogluconate dehydratase: IC757_02380, IC757_12070.
(4) 2-Dehydro-3-deoxy-6-phospho-D-gluconate <=> D-Glyceraldehyde 3-phosphate + Pyruvate (R05605, EC 4.1.2.14). Catalysed by 2-dehydro-3-deoxyphosphogluconate aldolase / (4S)-4-hydroxy-2-oxoglutarate aldolase: eda (IC757_02370), eda (IC757_12075).

Further reactions
* Acetyl-CoA <=> Malonyl-CoA. ATP + Acetyl-CoA + HCO3- <=> ADP + Orthophosphate + Malonyl-CoA (R00742, EC 6.4.1.2). Catalysed by acetyl-CoA carboxylase, biotin carboxylase subunit: accC (IC757_02010); acetyl-CoA carboxylase carboxyl transferase subunit alpha: IC757_08690; acetyl-CoA carboxylase carboxyl transferase subunit beta: IC757_05405; acetyl-CoA carboxylase biotin carboxyl carrier protein: IC757_02005.
* 3-Hydroxypropionyl-CoA <=> Propenoyl-CoA. 3-Hydroxypropionyl-CoA <=> Propenoyl-CoA + H2O (R03045, EC 4.2.1.17). Catalysed by 3-hydroxyacyl-CoA dehydrogenase / enoyl-CoA hydratase / 3-hydroxybutyryl-CoA epimerase: IC757_07805.
* Crotonoyl-CoA <=> (S)-3-Hydroxybutanoyl-CoA. (S)-3-Hydroxybutanoyl-CoA <=> Crotonoyl-CoA + H2O (R03026, EC 4.2.1.17). Catalysed by 3-hydroxyacyl-CoA dehydrogenase / enoyl-CoA hydratase / 3-hydroxybutyryl-CoA epimerase: IC757_07805.
* (S)-3-Hydroxybutanoyl-CoA <=> Acetoacetyl-CoA. (S)-3-Hydroxybutanoyl-CoA + NAD+ <=> Acetoacetyl-CoA + NADH + H+ (R01975, EC 1.1.1.35). Catalysed by 3-hydroxyacyl-CoA dehydrogenase / enoyl-CoA hydratase / 3-hydroxybutyryl-CoA epimerase: IC757_07805; 3-hydroxyacyl-CoA dehydrogenase: IC757_11315.
* Acetoacetyl-CoA <=> Acetyl-CoA. 2 Acetyl-CoA <=> CoA + Acetoacetyl-CoA (R00238, EC 2.3.1.16, 2.3.1.9). Catalysed by acetyl-CoA C-acetyltransferase: IC757_05245, IC757_05250, IC757_07800, IC757_10200; acetyl-CoA acyltransferase: IC757_11320.
* 2-Hydroxymuconate semialdehyde <=> 2-Hydroxymuconate. 2-Hydroxymuconate semialdehyde + NAD+ + H2O <=> 2-Hydroxymuconate + NADH + H+ (R02762, EC 1.2.1.85). Catalysed by aminomuconate-semialdehyde/2-hydroxymuconate-6-semialdehyde dehydrogenase: IC757_01595.
* 2-Hydroxy-5-methyl-cis,cis-muconic semialdehyde <=> 2-Hydroxy-5-methyl-cis,cis-muconate. 2-Hydroxy-5-methyl-cis,cis-muconic semialdehyde + NAD+ + H2O <=> 2-Hydroxy-5-methyl-cis,cis-muconate + NADH + H+ (R05353, EC 1.2.1.85). Catalysed by aminomuconate-semialdehyde/2-hydroxymuconate-6-semialdehyde dehydrogenase: IC757_01595.
* Oxaloacetate + Acetyl-CoA <=> Citrate. Citrate + CoA <=> Acetyl-CoA + H2O + Oxaloacetate (R00351, EC 2.3.3.1, 2.3.3.5). Catalysed by citrate synthase: IC757_01240; 2-methylcitrate synthase: prpC.
* Isocitrate <=> Oxalosuccinate. Isocitrate + NADP+ <=> Oxalosuccinate + NADPH + H+ (R01899, EC 1.1.1.42). Catalysed by isocitrate dehydrogenase: icd.
* Oxalosuccinate <=> 2-Oxoglutarate. Oxalosuccinate <=> 2-Oxoglutarate + CO2 (R00268, EC 1.1.1.42). Catalysed by isocitrate dehydrogenase: icd.
* 2-Oxoglutarate <=> L-Glutamate. L-Glutamate + NADP+ + H2O <=> 2-Oxoglutarate + Ammonia + NADPH + H+ (R00248, EC 1.4.1.13, 1.4.1.3). Catalysed by glutamate dehydrogenase (NAD(P)+): IC757_12950; glutamate synthase (NADPH) large chain: gltB (IC757_12975); glutamate synthase (NADPH) small chain: IC757_12990.
* 5-Oxopentanoate <=> Glutarate. 5-Oxopentanoate + NAD+ + H2O <=> Glutarate + NADH + H+ (R02401, EC 1.2.1.20). Catalysed by succinate-semialdehyde dehydrogenase / glutarate-semialdehyde dehydrogenase: IC757_04105.
* Glutarate <=> Glutaryl-CoA. Glutarate + Succinyl-CoA <=> Glutaryl-CoA + Succinate (R13035, EC 2.8.3.-). Catalysed by glutaryl-CoA transferase: IC757_15170.
* Glutaryl-CoA <=> Crotonoyl-CoA. Glutaryl-CoA + Electron-transferring flavoprotein <=> Crotonoyl-CoA + Reduced electron-transferring flavoprotein + CO2 (R02488, EC 1.3.8.6). Catalysed by glutaryl-CoA dehydrogenase: IC757_11390.
* L-2-Aminoadipate 6-semialdehyde <=> L-2-Aminoadipate (R13037). Catalysed by L-aminoadipate-semialdehyde dehydrogenase: IC757_04835.
* Glycine <=> L-Serine. 5,10-Methylenetetrahydrofolate + Glycine + H2O <=> Tetrahydrofolate + L-Serine (R00945, EC 2.1.2.1). Catalysed by glycine hydroxymethyltransferase: IC757_04495.
* 2-Phospho-D-glycerate <=> Phosphoenolpyruvate. 2-Phospho-D-glycerate <=> Phosphoenolpyruvate + H2O (R00658, EC 4.2.1.11). Catalysed by enolase 1/2/3: eno (IC757_02110).
* 5-Carboxy-2-pentenoyl-CoA <=> (3S)-3-Hydroxyadipyl-CoA. 5-Carboxy-2-pentenoyl-CoA + H2O <=> (3S)-3-Hydroxyadipyl-CoA (R06942, EC 4.2.1.17). Catalysed by 3-hydroxyacyl-CoA dehydrogenase / enoyl-CoA hydratase / 3-hydroxybutyryl-CoA epimerase: IC757_07805.
* (3S)-3-Hydroxyadipyl-CoA <=> 3-Oxoadipyl-CoA. (3S)-3-Hydroxyadipyl-CoA + NAD+ <=> 3-Oxoadipyl-CoA + NADH + H+ (R06941, EC 1.1.1.35). Catalysed by 3-hydroxyacyl-CoA dehydrogenase / enoyl-CoA hydratase / 3-hydroxybutyryl-CoA epimerase: IC757_07805.
* 3-Oxoadipyl-CoA <=> Succinyl-CoA. Succinyl-CoA + Acetyl-CoA <=> CoA + 3-Oxoadipyl-CoA (R00829, EC 2.3.1.16). Catalysed by acetyl-CoA acyltransferase: IC757_11320.
* Acetate <=> Acetyl-CoA. ATP + Acetate + CoA <=> AMP + Diphosphate + Acetyl-CoA (R00235, EC 6.2.1.1). Catalysed by acetyl-CoA synthetase: acs (IC757_13985).
* 10-Formyltetrahydrofolate <=> 5,10-Methenyltetrahydrofolate. 5,10-Methenyltetrahydrofolate + H2O <=> 10-Formyltetrahydrofolate + H+ (R01655, EC 3.5.4.9). Catalysed by methylenetetrahydrofolate dehydrogenase (NADP+) / methenyltetrahydrofolate cyclohydrolase: folD (IC757_07785).
* 5,10-Methenyltetrahydrofolate <=> 5,10-Methylenetetrahydrofolate. 5,10-Methylenetetrahydrofolate + NADP+ <=> 5,10-Methenyltetrahydrofolate + NADPH (R01220, EC 1.5.1.5). Catalysed by methylenetetrahydrofolate dehydrogenase (NADP+) / methenyltetrahydrofolate cyclohydrolase: folD.
* 5,10-Methylenetetrahydrofolate <=> 5-Methyltetrahydrofolate. 5-Methyltetrahydrofolate + NAD+ <=> 5,10-Methylenetetrahydrofolate + NADH + H+ (R07168, EC 1.5.1.54). Catalysed by methylenetetrahydrofolate reductase (NADH): metF (IC757_14150).
* (2R)-3-Sulfolactate <=> 3-Sulfopyruvate. (2R)-3-Sulfolactate + NAD+ <=> 3-Sulfopyruvate + NADH + H+ (R07136, EC 1.1.1.37). Catalysed by malate dehydrogenase: IC757_09745.
* D-Fructose 6-phosphate <=> D-Fructose 1,6-bisphosphate. ATP + D-Fructose 6-phosphate <=> ADP + D-Fructose 1,6-bisphosphate (R00756, EC 2.7.1.11). Catalysed by ATP-dependent phosphofructokinase / diphosphate-dependent phosphofructokinase: IC757_01280.
* (S)-Malate <=> Pyruvate + CO2. (S)-Malate + NADP+ <=> Pyruvate + CO2 + NADPH + H+ (R00216, EC 1.1.1.40). Catalysed by malate dehydrogenase (oxaloacetate-decarboxylating)(NADP+): IC757_15435.
* 3-(Methylthio)propanoyl-CoA <=> 3-(Methylthio)acryloyl-CoA. 3-(Methylthio)propanoyl-CoA + Acceptor <=> 3-(Methylthio)acryloyl-CoA + Reduced acceptor (R11130, EC 1.3.99.41). Catalysed by 3-(methylsulfanyl)propanoyl-CoA dehydrogenase: IC757_07155.
* Acetaldehyde <=> Acetate. Acetaldehyde + NAD+ + H2O <=> Acetate + NADH + H+ (R00710, EC 1.2.1.3). Catalysed by aldehyde dehydrogenase (NAD+): IC757_11710.
